Lactobacillus rhamnosus strain Lrh4 (Tjmoutinho/Lactobacillus): Propanoate metabolism
Organism: Lacticaseibacillus rhamnosus
8 reactions and 11 genes.
The model file names no subsystems; reactions are grouped by the subsystem or pathway that their identifiers have in BiGG, VMH, KEGG or MetaCyc, so a group may be only a fragment of its pathway.

1. (S)-2-Methyl-3-oxopropanoyl-CoA:pyruvate carboxyltransferase (rxn00678_c), EC 2.1.3.1
   Pyruvate + D-methylmalonyl-CoA ⇌ Oxaloacetate + Propionyl-CoA  (cytosol)
   Genes: 47715_._155_._peg_._1511

2. Malonyl-CoA:pyruvate carboxytransferase (rxn00258_c), EC 2.1.3.1
   Pyruvate + Malonyl-CoA ⇌ Acetyl-CoA + Oxaloacetate  (cytosol)
   Genes: 47715_._155_._peg_._1511

3. propanoyl-CoA:formate C-propanoyltransferase (rxn04794_c), EC 2.3.1.-, 2.3.1.54
   CoA + 2-Oxobutyrate ⇌ Formate + Propionyl-CoA  (cytosol)
   Genes: 47715_._155_._peg_._1122

4. propanoyl-CoA:phosphate propanoyltransferase (rxn00670_c), EC 2.3.1.-, 2.3.1.222, 2.3.1.8
   Phosphate + Propionyl-CoA ⇌ CoA + Propionyl phosphate  (cytosol)
   Genes: 47715_._155_._peg_._727

5. ATP:propanoate phosphotransferase (rxn00985_c), EC 2.7.2.1, 2.7.2.15
   ATP + Propionate ⇌ ADP + Propionyl phosphate  (cytosol)
   Genes: 47715_._155_._peg_._136 or 47715_._155_._peg_._451

6. 3-oxopropanoate:NADP+ oxidoreductase (CoA-malonylating) (rxn00532_c), EC 1.2.1.-, 1.2.1.18, 1.2.1.75
   NADP + CoA + 3-Oxopropanoate ⇌ NADPH + H+ + Malonyl-CoA  (cytosol)
   Genes: 47715_._155_._peg_._1843

7. (S)-Methylmalonyl-CoA hydrolase (rxn01995_c), EC 3.1.2.17
   H2O + D-methylmalonyl-CoA ⇌ CoA + H+ + Methylmalonate  (cytosol)
   Genes: 47715_._155_._peg_._1514

8. 2-Hydroxybutyrate:NAD+ oxidoreductase (rxn00741_c), EC 1.1.1.27
   NAD + 2-Hydroxybutyrate ⇌ NADH + H+ + 2-Oxobutyrate  (cytosol)
   Genes: 47715_._155_._peg_._1154 or 47715_._155_._peg_._181 or 47715_._155_._peg_._2461 or 47715_._155_._peg_._984